One subsystem of MGYG000313469.gff (ParkinsonLab/ChickenGIT_modeling), a genome-scale metabolic model of an organism or community that the file does not name: 35 reactions and 9 genes.

- ADP + H+ + Phosphoenolpyruvate => ATP + Pyruvate in the cytosol. ATP:pyruvate 2-O-phosphotransferase (EC 2.7.1.40), encoded by MGYG000313469_62_8950_7553.
- H+ + Phosphoenolpyruvate + GDP => Pyruvate + GTP in the cytosol. GTP:pyruvate 2-O-phosphotransferase (EC 2.7.1.40), encoded by MGYG000313469_62_8950_7553.
- H+ + UDP + Phosphoenolpyruvate => Pyruvate + UTP in the cytosol. UTP:pyruvate 2-O-phosphotransferase (EC 2.7.1.40), encoded by MGYG000313469_62_8950_7553.
- UTP + D-fructose-6-phosphate => H+ + UDP + D-fructose-1,6-bisphosphate in the cytosol. UTP:D-fructose-6-phosphate 1-phosphotransferase (EC 2.7.1.11), encoded by MGYG000313469_38_13921_14985 or MGYG000313469_5_23255_24211.
- H2O + D-fructose-1,6-bisphosphate => Phosphate + D-fructose-6-phosphate in the cytosol. D-Fructose-1,6-bisphosphate 1-phosphohydrolase (EC 3.1.3.11), encoded by MGYG000313469_65_10841_8943.
- ATP + D-fructose-6-phosphate => ADP + H+ + D-fructose-1,6-bisphosphate in the cytosol. ATP:D-fructose-6-phosphate 1-phosphotransferase (EC 2.7.1.11), encoded by MGYG000313469_38_13921_14985 or MGYG000313469_5_23255_24211.
- D-fructose-1,6-bisphosphate <=> Glycerone-phosphate + Glyceraldehyde3-phosphate in the cytosol. D-fructose-1,6-bisphosphate D-glyceraldehyde-3-phosphate-lyase (glycerone-phosphate-forming) (EC 4.1.2.13, 4.1.2.7), encoded by MGYG000313469_13_15807_16733.
- Glyceraldehyde3-phosphate <=> Glycerone-phosphate in the cytosol. D-glyceraldehyde-3-phosphate aldose-ketose-isomerase (EC 5.3.1.1), encoded by MGYG000313469_3_8451_9188.
- Sedoheptulose 1,7-bisphosphate <=> Glycerone-phosphate + D-Erythrose4-phosphate in the cytosol. Sedoheptulose 1,7-bisphosphate D-glyceraldehyde-3-phosphate-lyase (EC 4.1.2.13, 4.1.2.7), encoded by MGYG000313469_13_15807_16733.
- D-fructose-1-phosphate <=> Glycerone-phosphate + D-Glyceraldehyde in the cytosol. D-Fructose 1-phosphate D-glyceraldehyde-3-phosphate-lyase (EC 4.1.2.13, 4.1.2.7), encoded by MGYG000313469_13_15807_16733.
- 1,6-di-O-phosphonato-beta-D-fructofuranose <=> Glycerone-phosphate + Glyceraldehyde3-phosphate in the cytosol. beta-D-fructose-1,6-bisphosphate D-glyceraldehyde-3-phosphate-lyase (glycerone-phosphate-forming) (EC 4.1.2.13, 4.1.2.7), encoded by MGYG000313469_13_15807_16733.
- Phosphate + NAD + Glyceraldehyde3-phosphate <=> H+ + NADH + 1,3-Bisphospho-D-glycerate in the cytosol. D-Glyceraldehyde-3-phosphate:NAD+ oxidoreductase(phosphorylating) (EC 1.2.1.12), encoded by MGYG000313469_13_17368_18375.
- ATP + 3-Phosphoglycerate <=> ADP + 1,3-Bisphospho-D-glycerate in the cytosol. ATP:3-phospho-D-glycerate 1-phosphotransferase (EC 2.7.2.3), encoded by MGYG000313469_3_6482_7792.
- CTP + D-fructose-6-phosphate => H+ + CDP + D-fructose-1,6-bisphosphate in the cytosol. CTP:D-fructose-6-phosphate 1-phosphotransferase (EC 2.7.1.11), encoded by MGYG000313469_38_13921_14985 or MGYG000313469_5_23255_24211.
- H+ + Phosphoenolpyruvate + CDP => Pyruvate + CTP in the cytosol. CTP:pyruvate 2-O-phosphotransferase (EC 2.7.1.40), encoded by MGYG000313469_62_8950_7553.
- CTP + Sedoheptulose7-phosphate => H+ + CDP + Sedoheptulose 1,7-bisphosphate in the cytosol. CTP:Sedoheptulose 7-phosphate 1-phosphotransferase (EC 2.7.1.11), encoded by MGYG000313469_38_13921_14985 or MGYG000313469_5_23255_24211.
- CTP + D-Tagatose 6-phosphate => H+ + CDP + D-Tagatose 1,6-biphosphate in the cytosol. CTP:D-Tagatose 6-phosphate 1-phosphotransferase (EC 2.7.1.11), encoded by MGYG000313469_38_13921_14985 or MGYG000313469_5_23255_24211.
- CTP + 6-O-phosphonato-beta-D-fructofuranose => H+ + CDP + 1,6-di-O-phosphonato-beta-D-fructofuranose in the cytosol. CTP:D-fructose-6-phosphate 1-phosphotransferase (EC 2.7.1.11), encoded by MGYG000313469_38_13921_14985 or MGYG000313469_5_23255_24211.
- H2O + 1,6-di-O-phosphonato-beta-D-fructofuranose => Phosphate + 6-O-phosphonato-beta-D-fructofuranose in the cytosol. beta-D-Fructose 1,6-bisphosphate 1-phosphohydrolase (EC 3.1.3.11), encoded by MGYG000313469_65_10841_8943.
- UTP + 6-O-phosphonato-beta-D-fructofuranose => H+ + UDP + 1,6-di-O-phosphonato-beta-D-fructofuranose in the cytosol. UTP:D-fructose-6-phosphate 1-phosphotransferase (EC 2.7.1.11), encoded by MGYG000313469_38_13921_14985 or MGYG000313469_5_23255_24211.
- H2O + 1,6-di-O-phosphonato-beta-D-fructofuranose => Phosphate + D-fructose-6-phosphate in the cytosol. Fructose-bisphosphatase (EC 3.1.3.11), encoded by MGYG000313469_65_10841_8943.
- ITP + D-fructose-6-phosphate => H+ + IDP + D-fructose-1,6-bisphosphate in the cytosol. ITP:D-fructose-6-phosphate 1-phosphotransferase (EC 2.7.1.11), encoded by MGYG000313469_38_13921_14985 or MGYG000313469_5_23255_24211.
- H+ + Phosphoenolpyruvate + IDP => Pyruvate + ITP in the cytosol. ITP:pyruvate 2-O-phosphotransferase (EC 2.7.1.40), encoded by MGYG000313469_62_8950_7553.
- ITP + Sedoheptulose7-phosphate => H+ + IDP + Sedoheptulose 1,7-bisphosphate in the cytosol. ITP:Sedoheptulose 7-phosphate 1-phosphotransferase (EC 2.7.1.11), encoded by MGYG000313469_38_13921_14985 or MGYG000313469_5_23255_24211.
- ITP + D-Tagatose 6-phosphate => H+ + IDP + D-Tagatose 1,6-biphosphate in the cytosol. ITP:D-Tagatose 6-phosphate 1-phosphotransferase (EC 2.7.1.11), encoded by MGYG000313469_38_13921_14985 or MGYG000313469_5_23255_24211.
- ITP + 6-O-phosphonato-beta-D-fructofuranose => H+ + IDP + 1,6-di-O-phosphonato-beta-D-fructofuranose in the cytosol. ITP:D-fructose-6-phosphate 1-phosphotransferase (EC 2.7.1.11), encoded by MGYG000313469_38_13921_14985 or MGYG000313469_5_23255_24211.
- ATP + 6-O-phosphonato-beta-D-fructofuranose => ADP + H+ + 1,6-di-O-phosphonato-beta-D-fructofuranose in the cytosol. ATP:D-fructose-6-phosphate 1-phosphotransferase (EC 2.7.1.11), encoded by MGYG000313469_38_13921_14985 or MGYG000313469_5_23255_24211.
- UTP + Sedoheptulose7-phosphate => H+ + UDP + Sedoheptulose 1,7-bisphosphate in the cytosol. UTP:Sedoheptulose 7-phosphate 1-phosphotransferase (EC 2.7.1.11), encoded by MGYG000313469_38_13921_14985 or MGYG000313469_5_23255_24211.
- UTP + D-Tagatose 6-phosphate => H+ + UDP + D-Tagatose 1,6-biphosphate in the cytosol. UTP:D-Tagatose 6-phosphate 1-phosphotransferase (EC 2.7.1.11), encoded by MGYG000313469_38_13921_14985 or MGYG000313469_5_23255_24211.
- H+ + Phosphoenolpyruvate + dADP => Pyruvate + dATP in the cytosol. dATP:pyruvate 2-O-phosphotransferase (EC 2.7.1.40), encoded by MGYG000313469_62_8950_7553.
- 2-Phospho-D-glycerate <=> 3-Phosphoglycerate in the cytosol. 2-Phospho-D-glycerate 2,3-phosphomutase (EC 5.4.2.12), encoded by MGYG000313469_3_9285_10853.
- ATP + Sedoheptulose7-phosphate => ADP + H+ + Sedoheptulose 1,7-bisphosphate in the cytosol. ATP:Sedoheptulose 7-phosphate 1-phosphotransferase (EC 2.7.1.11), encoded by MGYG000313469_38_13921_14985 or MGYG000313469_5_23255_24211.
- H+ + Phosphoenolpyruvate + dGDP => Pyruvate + dGTP in the cytosol. dGTP:pyruvate 2-O-phosphotransferase (EC 2.7.1.40), encoded by MGYG000313469_62_8950_7553.
- H+ + Phosphoenolpyruvate + NDP => Pyruvate + NTP in the cytosol. NTP:pyruvate O2-phosphotransferase (EC 2.7.1.40), encoded by MGYG000313469_62_8950_7553.
- ATP + D-Tagatose 6-phosphate => ADP + H+ + D-Tagatose 1,6-biphosphate in the cytosol. ATP:D-tagatose-6-phosphate 1-phosphotransferase (EC 2.7.1.11), encoded by MGYG000313469_38_13921_14985 or MGYG000313469_5_23255_24211.

Subsystem: glycolysis II (from fructose 6-phosphate)